Path2Models BMID000000140626: Biosynthesis of vancomycin group antibiotics
Organism: Ethanoligenens harbinense (strain DSM 18485 / JCM 12961 / CGMCC 1.5033 / YUAN-3)
1 reaction and 2 genes.
The model assigns no subsystems; reactions are grouped by the KEGG pathway of their KEGG reaction, so a group may be only a fragment of its pathway. Arrows are two-way because the pipeline did not curate directions.

- H2O + dTDP-4-dehydro-6-deoxy-alpha-D-glucose <-> dTDP-alpha-D-glucose in the intracellular. dTDPglucose 4,6-hydro-lyase (EC 4.2.1.46), encoded by Ethha_1537 or MetaCyc_GIWT_1574_MONOMER. KEGG R06513.

Genes: Ethha_1537, MetaCyc_GIWT_1574_MONOMER